Vitamin B12 metabolism in Klebsiella pneumoniae VAKPC309
Subsystem of AGORA2 Klebsiella pneumoniae VAKPC309, a genome-scale metabolic model of Klebsiella pneumoniae VAKPC309, version 2.01. It holds 38 reactions and 36 genes.
Reactions are grouped by the subsystem they have in other AGORA2 strains.

1. Cobinamide adenyltransferase (CBIAT), EC 2.5.1.17
   ATP + Cobinamide + H+ <-> Adenosyl cobinamide + triphosphate(5-)  (cytoplasm)
   Genes: HK50_RS24950
   MetaNetX MNXR81868

2. adenosylcobinamide amidohydrolase (ADCOBASr), EC 3.5.1.90
   adenosyl-cobyric acid + 1-Aminopropan-2-ol <-> Adenosyl cobinamide + H2O  (cytoplasm)
   Genes: WP_002898593.1
   MetaNetX MNXR81558

3. Adenosyl cobinamide kinase (ADOCBIK), EC 2.7.1.156
   Adenosyl cobinamide + ATP -> Adenosyl cobinamide phosphate + ADP + H+  (cytoplasm)
   Genes: HK50_RS06695 or WP_002888368.1 or WP_002912697.1 or HK50_RS25640
   MetaNetX MNXR81559

4. Adenosyl cobinamide phosphate guanyltransferase (ACBIPGT), EC 2.7.1.156
   Adenosyl cobinamide phosphate + GTP + H+ -> Adenosine-GDP-cobinamide + Diphosphate  (cytoplasm)
   Genes: 1284832.3.3994_35.peg
   MetaNetX MNXR356

5. Adenosylcobalamin 5-phosphate synthase (ADOCBLS), EC 3.1.3.73
   Adenosine-GDP-cobinamide + N1-(alpha-D-ribosyl)-5,6-dimethylbenzimidazole -> Adenosylcobalamin + GMP + H+  (cytoplasm)
   Genes: 1284832.3.2960_37.peg
   MetaNetX MNXR81563

6. cob(I)alamin adenosyltransferase (CBLAT), EC 2.5.1.17
   ATP + Cob(I)alamin + H+ <-> Adenosylcobalamin + triphosphate(5-)  (cytoplasm)
   MetaNetX MNXR81874

7. Adenosyl cobinamide kinase (GTP) (ADOCBIK2), EC 2.7.1.156
   Adenosyl cobinamide + GTP -> Adenosyl cobinamide phosphate + GDP + H+  (cytoplasm)
   Genes: HK50_RS06695 or WP_002912697.1 or HK50_RS25640 or WP_002888368.1
   MetaNetX MNXR85460

8. NADH cobIIalamin oxidoreductase (CBL2D), EC 1.16.1.4
   2 Cob(I)alamin + H+ + NAD+ <-> 2 Cob(II)alamin + NADH  (cytoplasm)
   Genes: HK50_RS06520
   MetaNetX MNXR84736

9. precorrin-3B C17-methyltransferase (CPC3MT), EC 2.1.1.131
   S-Adenosyl-L-methionine + cobalt-precorrin 3 -> S-Adenosyl-L-homocysteine + cobalt-precorrin 4  (cytoplasm)
   Genes: 1284832.3.4003_9.peg or 1284832.3.4004_9.peg
   MetaNetX MNXR68567

10. S adenosyl L methionine precorrin 1 C methyltransferase (P1CM)
   S-Adenosyl-L-methionine + Precorrin 1 <-> S-Adenosyl-L-homocysteine + dihydrosirohydrochlorin  (cytoplasm)
   Genes: HK50_RS16795 or HK50_RS22110
   MetaNetX MNXR6043

11. S adenosyl L methionine uroporphyrinogen III C methyltransferase (UPP3MT3)
   S-Adenosyl-L-methionine + Uroporphyrinogen III <-> S-Adenosyl-L-homocysteine + H+ + Precorrin 1  (cytoplasm)
   Genes: HK50_RS16795 or HK50_RS22110
   MetaNetX MNXR5475

12. precorrin-2 C20-methyltransferase (PC20M), EC 2.1.1.130
   S-Adenosyl-L-methionine + dihydrosirohydrochlorin -> S-Adenosyl-L-homocysteine + H+ + Precorrin 3 A  (cytoplasm)
   Genes: 1284832.3.4000.peg
   MetaNetX MNXR4115

13. sirohydrochlorin dehydrogenase (NAD) (SHCHD2), EC 1.3.1.76, 2.1.1.107
   dihydrosirohydrochlorin + NAD+ -> H+ + NADH + sirohydrochlorin  (cytoplasm)
   Genes: 1284832.3.1956_1_2.peg or 1284832.3.1956_1_2.peg or 1284832.3.897_1.peg or 1284832.3.897_1.peg
   MetaNetX MNXR69898

14. sirohydrochlorin cobaltochelatase, irreversible (SHCHCC2), EC 4.99.1.3
   Co2+ + sirohydrochlorin -> cobalt-precorrin 2 + H+  (cytoplasm)
   Genes: 1284832.3.4001_3.peg
   MetaNetX MNXR85382

15. sirohydrochlorin ferrochelatase (SHCHF), EC 2.1.1.107, 1.3.1.76, 4.99.1.4
   Fe2+ + sirohydrochlorin -> 3 H+ + Siroheme  (cytoplasm)
   Genes: HK50_RS16795 or HK50_RS06660 or HK50_RS22110
   MetaNetX MNXR69900

16. precorrin-4 C11-methyltransferase (CPC4MT), EC 2.1.1.133
   S-Adenosyl-L-methionine + cobalt-precorrin 4 -> S-Adenosyl-L-homocysteine + cobalt-precorrin 5 + H+  (cytoplasm)
   MetaNetX MNXR68568

17. precorrin-5 C1-methyltransferase (CPC5MT), EC 2.1.1.-
   S-Adenosyl-L-methionine + cobalt-precorrin 5 + H2O -> Acetaldehyde + S-Adenosyl-L-homocysteine + cobalt-precorrin 6 + H+  (cytoplasm)
   MetaNetX MNXR68569

18. precorrin-6A reductase (CPC6R), EC 1.3.1.54
   cobalt-precorrin 6 + H+ + NADPH -> cobalt-dihydro-precorrin 6 + NADP+  (cytoplasm)
   Genes: 1284832.3.4002_15.peg
   MetaNetX MNXR82030

19. precorrin-6Y C5,15-methyltransferase (decarboxylating) (CPC6MT), EC 2.1.1.132
   2 S-Adenosyl-L-methionine + cobalt-dihydro-precorrin 6 -> 2 S-Adenosyl-L-homocysteine + CO2 + cobalt-precorrin 8 + H+  (cytoplasm)
   Genes: 1284832.3.4007_21.peg
   MetaNetX MNXR71639

20. precorrin-8X methylmutase (CPC8MM), EC 5.4.1.2
   cobalt-precorrin 8 <-> Cobyrinate  (cytoplasm)
   Genes: 1284832.3.4009_24.peg
   MetaNetX MNXR82041

21. Cob(II)yrinate a,c-diamide synthase (glutamine-hydrolysing) (CYRDAS), EC 6.3.1.-
   2 ATP + Cobyrinate + 2 L-glutamine + H2O -> 2 ADP + Cob(II)yrinate a,c diamide + 2 L-glutamate + H+ + Diphosphate  (cytoplasm)
   Genes: 1284832.3.4011_27.peg
   MetaNetX MNXR82083

22. cob(II)yrinic acid a,c-diamide reductase (CYRDAR), EC 1.16.8.1
   2 Cob(II)yrinate a,c diamide + NADH -> 2 Cob(I)yrinate a,c diamide + H+ + NAD+  (cytoplasm)
   MetaNetX MNXR71302

23. cob(I)yrinic acid a,c-diamide adenosyltransferase (CYRDAAT), EC 2.5.1.17
   ATP + Cob(I)yrinate a,c diamide + H+ -> Adenosyl cobyrinate diamide + triphosphate(5-)  (cytoplasm)
   Genes: 1284832.3.322_31.peg or 1284832.3.3734_30.peg or 1284832.3.4027_30.peg
   MetaNetX MNXR82082

24. adenosylcobyric acid synthase (glutamine-hydrolysing) (ADCYRS), EC 6.3.5.10
   Adenosyl cobyrinate diamide + 4 ATP + 4 L-glutamine + 4 H2O -> adenosyl-cobyric acid + 4 ADP + 4 L-glutamate + 4 H+ + 4 phosphate  (cytoplasm)
   Genes: 1284832.3.3995.peg
   MetaNetX MNXR81554

25. adenosylcobinamide-phosphate synthase (ADCPS1), EC 6.3.1.10
   adenosyl-cobyric acid + 1-Aminopropan-2-ol + ATP -> Adenosyl cobinamide + ADP + H+ + phosphate  (cytoplasm)
   Genes: 1284832.3.1581.peg
   MetaNetX MNXR81553

26. adenosylcobinamide-phosphate synthase (ADCPS2), EC 6.3.1.10
   adenosyl-cobyric acid + D-1-Aminopropan-2-ol O-phosphate + ATP -> Adenosyl cobinamide phosphate + ADP + H+ + phosphate  (cytoplasm)
   Genes: 1284832.3.4010_33.peg
   MetaNetX MNXR469

27. Precorrin-5 C1-methyltransferase, step 2 (CPC5MT2)
   S-Adenosyl-L-methionine + Cobalt-precorrin-5b -> S-Adenosyl-L-homocysteine + cobalt-precorrin 6  (cytoplasm)
   Genes: 1284832.3.4008_13.peg
   MetaNetX MNXR71638

28. Oxygen Independent coproporphyrinogen-III oxidase (CPPPGO2), EC 1.3.99.22
   2 S-Adenosyl-L-methionine + Coproporphyrinogen III -> 2 CO2 + 2 5-Deoxyadenosine + 2 L-methionine + Protoporphyrinogen IX  (cytoplasm)
   Genes: HK50_RS26220
   MetaNetX MNXR1273

29. protoporphyrinogen oxidase (anaerobic) (PPPGO3), EC 1.3.3.4
   3 Fumarate + Protoporphyrinogen IX -> Protoporphyrin + 3 Succinate  (cytoplasm)
   Genes: HK50_RS01730
   MetaNetX MNXR69778

30. L threonine kinase (LTHRK), EC 2.7.1.177
   ATP + L-threonine -> ADP + H+ + L-Threonine O-3-phosphate  (cytoplasm)
   MetaNetX MNXR27465

31. threonine-phosphate decarboxylase (THRPD), EC 4.1.1.81
   H+ + L-Threonine O-3-phosphate -> D-1-Aminopropan-2-ol O-phosphate + CO2  (cytoplasm)
   Genes: 1284832.3.4036.peg
   MetaNetX MNXR5061

32. precorrin-3B C17-methyltransferase (PC17M), EC 2.1.1.131
   S-Adenosyl-L-methionine + Precorrin 3B -> S-Adenosyl-L-homocysteine + 3 H+ + Precorrin 4  (cytoplasm)
   Genes: 1284832.3.4003_9.peg or 1284832.3.4004_9.peg
   MetaNetX MNXR4114

33. precorrin-4 C11-methyltransferase (PC11M), EC 2.1.1.133
   S-Adenosyl-L-methionine + Precorrin 4 -> S-Adenosyl-L-homocysteine + H+ + Precorrin 5  (cytoplasm)
   Genes: 1284832.3.4005.peg
   MetaNetX MNXR4113

34. precorrin-6A reductase (PC6AR), EC 1.3.1.54
   H+ + NADPH + Precorrin 6A -> NADP+ + Precorrin 6B  (cytoplasm)
   Genes: 1284832.3.4002_15.peg
   MetaNetX MNXR83575

35. precorrin-6Y C5,15-methyltransferase (decarboxylating) (PC6YM), EC 2.1.1.132
   2 S-Adenosyl-L-methionine + Precorrin 6B -> 2 S-Adenosyl-L-homocysteine + CO2 + 2 H+ + Precorrin 8  (cytoplasm)
   Genes: 1284832.3.4006_17.peg
   MetaNetX MNXR82040

36. precorrin-8X methylmutase (PC8XM), EC 5.4.1.2
   H+ + Precorrin 8 -> Hydrogenobyrinate  (cytoplasm)
   Genes: 1284832.3.4009_24.peg
   MetaNetX MNXR83577

37. Hydrogenobyrinate  <=> Hydrogenobyrinate a,c diamide (R05224), EC 6.3.5.9, 6.3.5.11
   2 ATP + 2 L-glutamine + H2O + Hydrogenobyrinate -> 2 ADP + 2 L-glutamate + H+ + Hydrogenobyrinate a,c diamide + Diphosphate  (cytoplasm)
   Genes: 1284832.3.4011_27.peg
   MetaNetX MNXR69835

38. alpha-ribazole 5-phosphate phosphatase (RZ5PP), EC 3.1.3.-
   N1-(5-Phospho-alpha-D-ribosyl)-5,6-dimethylbenzimidazole + H2O -> phosphate + N1-(alpha-D-ribosyl)-5,6-dimethylbenzimidazole  (cytoplasm)
   Genes: HK50_RS13375 or WP_002894359.1
   MetaNetX MNXR4671